CoA synthesis in Prevotella denticola DSM20614
Subsystem of AGORA2 Prevotella denticola DSM20614, a genome-scale metabolic model of Prevotella denticola DSM20614, version 2.01. It holds 10 reactions and 8 genes.
Reactions are grouped by the subsystem they have in other AGORA2 strains.

reaction | equation | compartment | EC | gene rule | PMID
ACPS1: acyl-carrier protein synthase | apoprotein + Coenzyme A → acyl carrier protein + proton + adenosine 3,5-bismonophosphate(4-) | cytoplasm | 2.7.8.7 | g.207238.CDS.2632 | -
PANTS: pantothenate synthase | beta-alanine + ATP + (R)-Pantoate → AMP + proton + (R)-Pantothenate + Diphosphate | cytoplasm | 6.3.2.1 | g.207238.CDS.2225 | -
PNTK: Pantothenate Kinase | ATP + (R)-Pantothenate → D-4-Phosphopantothenate + ADP + proton | cytoplasm | 2.7.1.33 | g.207238.CDS.664 | -
PPNCL3: Phosphopantothenate-Cysteine Ligase | D-4-Phosphopantothenate + ATP + L-cysteine → N-((R)-4-Phosphopantothenoyl)-L-cysteine + AMP + proton + Diphosphate | cytoplasm | 6.3.2.-, 6.3.2.5 | g.207238.CDS.2499 | -
PPCDC: Phosphopantothenoylcysteine Decarboxylase | N-((R)-4-Phosphopantothenoyl)-L-cysteine + proton → Carbon dioxide + Pantetheine 4-phosphate | cytoplasm | 4.1.1.36 | g.207238.CDS.2499 and g.207238.CDS.2499 | -
PTPAT: Phosphopantetheine Adenylyltransferase (Ec 2.7.7.3) | ATP + proton + Pantetheine 4-phosphate → Dephospho-CoA + Diphosphate | cytoplasm | - | g.207238.CDS.122 | -
DPCOAK: Dephospho Coenzyme A Kinase | ATP + Dephospho-CoA → ADP + Coenzyme A + proton | cytoplasm | 2.7.1.24 | g.207238.CDS.1332 | -
r0671: (R)-4-Phosphopantothenate:L-Cysteine Ligase Ec:6.3.2.5 | D-4-Phosphopantothenate + CTP + L-cysteine → N-((R)-4-Phosphopantothenoyl)-L-cysteine + CMP + proton + Diphosphate | cytoplasm | 6.3.2.5 | g.207238.CDS.2499 | -
2DHPL: 2 dehydropantoate formaldehyde lyase 3 methyl 2 oxobutanoate forming | 2-Dehydropantoate ⇌ 3-methyl-2-oxobutanoate + formaldehyde | cytoplasm | - | g.207238.CDS.1417 | -
MOHMT: 3-methyl-2-oxobutanoate hydroxymethyltransferase | 3-methyl-2-oxobutanoate + Water + 5,10-Methylenetetrahydrofolate → 2-Dehydropantoate + 5,6,7,8-Tetrahydrofolate | cytoplasm | 2.1.2.11 | g.207238.CDS.1168 or g.207238.CDS.1417 | -